C5-Branched dibasic acid metabolism in Desulfovibrio aespoeensis (strain ATCC 700646 / DSM 10631 / Aspo-2)
Subsystem of Path2Models BMID000000141226, a genome-scale metabolic model of Desulfovibrio aespoeensis (strain ATCC 700646 / DSM 10631 / Aspo-2). It holds 6 reactions and 17 genes.
The model assigns no subsystems; reactions are grouped by the KEGG pathway of their KEGG reaction, so a group may be only a fragment of its pathway. Arrows are two-way because the pipeline did not curate directions.

1. R03898 (MNXR15483_i), EC 4.2.1.35
   H2O + citraconate(2-) <-> D-erythro-3-methylmalate(2-)  (intracellular)
   Genes: Daes_1910 or Daes_1911

2. (2R,3S)-3-methylmalate:NAD+ oxidoreductase (MNXR14719_i), EC 1.1.1.85, 1.1.1.n5
   NADH(2-) + CO(2) + 2-oxobutanoate <-> D-erythro-3-methylmalate(2-) + NAD(+)  (intracellular)
   Genes: Daes_1909

3. (R)-2-Methylmalate hydro-lyase (MNXR7636_i), EC 4.2.1.35
   H2O + citraconate(2-) <-> D-citramalate(2-)  (intracellular)
   Genes: Daes_1910 or Daes_1911

4. pyruvate:pyruvate acetaldehydetransferase (decarboxylating) (MNXR392_i), EC 2.2.1.6, 4.1.3.18
   H(+) + 2 pyruvate <-> CO(2) + 2-acetyllactate  (intracellular)
   Genes: Daes_0042 or Daes_1695 or Daes_1696 or Daes_1774 or Daes_1775 or MetaCyc_GH9Z_42_MONOMER or MetaCyc_GH9Z_1728_MONOMER or MetaCyc_GH9Z_1806_MONOMER or MetaCyc_GH9Z_1807_MONOMER

5. 2-Acetolactate carboxy-lyase (MNXR391_i), EC 4.1.1.5
   H(+) + 2-acetyllactate <-> CO(2) + (R)-acetoin  (intracellular)
   Genes: Daes_0352 or Daes_3059 or MetaCyc_GH9Z_355_MONOMER or MetaCyc_GH9Z_3117_MONOMER

6. Itaconate:CoA ligase (ADP-forming) (MNXR3139_i), EC 6.2.1.5
   CoA + itaconate(2-) + ATP <-> itaconyl-CoA(5-) + ADP + phosphate  (intracellular)
   Genes: Daes_1686

Genes: Daes_1910, Daes_1911, Daes_1909, Daes_0042, Daes_1695, Daes_1696, Daes_1774, Daes_1775, MetaCyc_GH9Z_42_MONOMER, MetaCyc_GH9Z_1728_MONOMER, MetaCyc_GH9Z_1806_MONOMER, MetaCyc_GH9Z_1807_MONOMER, Daes_0352, Daes_3059, MetaCyc_GH9Z_355_MONOMER, MetaCyc_GH9Z_3117_MONOMER, Daes_1686